A KEGG organism pathway
Organism: Mycobacterium tuberculosis 7199-99 (Prokaryotes > Bacteria > Actinomycetota > Mycobacterium)
Projected from a reference pathway through KEGG orthologs, so not all of it need apply to this organism.
Only part of this genome's gene assignments is listed here.

[Reactions]
* Daidzin => Daidzein. Daidzin + H2O <=> Daidzein + beta-D-Glucose (R13051, EC 3.2.1.21). Catalysed by beta-glucosidase: MT7199_0189.
* Genistin => Genistein. Genistin + H2O <=> Genistein + beta-D-Glucose (R13052, EC 3.2.1.21). Catalysed by beta-glucosidase: MT7199_0189.
* Isoquercitrin => Quercetin. Isoquercitrin + H2O <=> Quercetin + beta-D-Glucose (R13065, EC 3.2.1.21). Catalysed by beta-glucosidase: MT7199_0189.
* Naringenin 7-O-beta-D-glucoside => Naringenin. Naringenin 7-O-beta-D-glucoside + H2O <=> Naringenin + beta-D-Glucose (R13081, EC 3.2.1.21). Catalysed by beta-glucosidase: MT7199_0189.

This pathway is Degradation of flavonoids - Mycobacterium tuberculosis 7199-99.
KEGG pathway mtub00946
Class: Metabolism > Biosynthesis of other secondary metabolites
